3-chlorocatechol degradation I (ortho) in an organism or community that the file does not name
Subsystem of GCA_002925905.1 (dienerlab/2026_strain_course), a genome-scale metabolic model of an organism or community that the file does not name. It holds 25 reactions and 16 genes.

- 2-Chloro-5-oxo-2,5-dihydrofuran-2-acetate ⇌ H+ + 3-Chloro-cis,cis-muconate in the cytosol. 2-Chloro-2,5-dihydro-5-oxofuran-2-acetate lyase (decyclizing) (EC 5.5.1.7), encoded by PRDB01000007_1_120.
- 3-Chloro-cis,cis-muconate ⇌ 4-Carboxymethylenebut-2-en-4-olide + Cl- in the cytosol. rxn06910 (EC 5.5.1.7), encoded by PRDB01000007_1_120.
- Cl- + trans-2-Chlorodienelactone ⇌ 2,5-Dichloro-cis,cis-muconate in the cytosol. rxn03693 (EC 5.5.1.7), encoded by PRDB01000007_1_120.
- 2,3,5-Trichloro-cis,cis-muconate ⇌ Cl- + 2,5-Dichloro-carboxymethylenebut-2-en-4-olide in the cytosol. 2-chloro-2,5-dihydro-5-oxofuran-2-acetate lyase (EC 5.5.1.7), encoded by PRDB01000007_1_120.
- 2-Chloro-cis,cis-muconate ⇌ Cl- + trans-4-Carboxymethylenebut-2-en-4-olide in the cytosol. 2-chloro-2,5-dihydro-5-oxofuran-2-acetate lyase (decyclizing) (EC 5.5.1.7), encoded by PRDB01000007_1_120.
- Tetrachloro-cis,cis-muconate ⇌ Cl- + 2,3,5-Trichlorodienelactone in the cytosol. 2,3,5-trichlorodienelactone lyase (decyclizing) (EC 5.5.1.7), encoded by PRDB01000007_1_120.
- 3,5-Dichloro-2-methylmuconolactone ⇌ H+ + Cl- + 3-Chloro-2-methyldienelactone in the cytosol. chloromuconate cycloisomerase (EC 5.5.1.7), encoded by PRDB01000007_1_120.
- 3,5-Dichloro-2-methylmuconate ⇌ Cl- + 2-Chloro-5-methyl-cis-dienelactone in the cytosol. chloromuconate cycloisomerase (EC 5.5.1.7), encoded by PRDB01000007_1_120.
- H2O + 2-Chloro-5-methyl-cis-dienelactone → H+ + 2-Chloro-5-methylmaleylacetate in the cytosol. dienelactone hydrolase (EC 3.1.1.45), encoded by PRDB01000001_1_440.
- H2O + 3-Chloro-2-methyldienelactone → H+ + 3-Chloro-2-methylmaleylacetate in the cytosol. dienelactone hydrolase (EC 3.1.1.45), encoded by PRDB01000001_1_440.
- H2O + 2,3,5-Trichlorodienelactone → H+ + 2,3,5-Trichloromaleylacetate in the cytosol. 2,3,5-trichlorodienelactone lactonohydrolase (EC 3.1.1.45), encoded by PRDB01000001_1_440.
- H2O + trans-4-Carboxymethylenebut-2-en-4-olide → H+ + Maleylacetate in the cytosol. 4-carboxymethylenebut-2-en-4-olide lactonohydrolase (EC 3.1.1.45), encoded by PRDB01000001_1_440.
- H+ + NADH + Maleylacetate → NAD + 3-Oxoadipate in the cytosol. 3-oxoadipate:NAD+ oxidoreductase (EC 1.3.1.32), encoded by PRDB01000001_1_1227 or PRDB01000001_1_718 or PRDB01000001_1_760 or PRDB01000001_1_866 or PRDB01000001_1_880 or PRDB01000002_1_49 or PRDB01000005_1_69 or PRDB01000006_1_224 or PRDB01000007_1_26 or PRDB01000007_1_68 or PRDB01000007_1_75 or PRDB01000008_1_181 or PRDB01000011_1_191.
- H+ + NADPH + Maleylacetate → NADP + 3-Oxoadipate in the cytosol. 3-oxoadipate:NADP+ oxidoreductase (EC 1.3.1.32), encoded by PRDB01000001_1_1227 or PRDB01000001_1_718 or PRDB01000001_1_760 or PRDB01000001_1_866 or PRDB01000001_1_880 or PRDB01000002_1_49 or PRDB01000005_1_69 or PRDB01000006_1_224 or PRDB01000007_1_26 or PRDB01000007_1_68 or PRDB01000007_1_75 or PRDB01000008_1_181 or PRDB01000011_1_191.
- H2O + 5-Fluoromuconolactone ⇌ 2 H+ + Maleylacetate + F- in the cytosol. 5-fluoromuconolactone lactonohydrolase (EC 3.1.1.45), encoded by PRDB01000001_1_440.
- H2O + 4-Fluoromuconolactone ⇌ 2 H+ + Maleylacetate + F- in the cytosol. 4-fluoromuconolactone lactonohydrolase (EC 3.1.1.45), encoded by PRDB01000001_1_440.
- H2O + 2,5-Dichloro-carboxymethylenebut-2-en-4-olide → H+ + 2,5-Dichloro-4-oxohex-2-enedioate in the cytosol. 4-carboxymethylenebut-2-en-4-olide lactonohydrolase (EC 3.1.1.45), encoded by PRDB01000001_1_440.
- H2O + 4-Carboxymethylenebut-2-en-4-olide → H+ + Maleylacetate in the cytosol. 4-Carboxymethylenebut-2-en-4-olide lactonohydrolase (EC 3.1.1.45), encoded by PRDB01000001_1_440.
- 4-Methylmuconolactone ⇌ H+ + 3-Methyl-cis,cis-muconate in the cytosol. 4-Methylmuconolactone lyase (decyclizing) (EC 5.5.1.1), encoded by PRDB01000007_1_120.
- H2O + Protoanemonin → H+ + cis-Acetylacrylate in the cytosol. Protoanemonin lactonohydrolase (EC 3.1.1.45), encoded by PRDB01000001_1_440.
- H2O + cis-2-Chlorodienelactone → H+ + 2-Chloromaleylacetate in the cytosol. rxn03801 (EC 3.1.1.45), encoded by PRDB01000001_1_440.
- O2 + 3-Chlorocatechol → 2 H+ + 2-Chloro-cis,cis-muconate in the cytosol. catechol:oxygen 1,2-oxidoreductase (EC 1.13.11.1), encoded by PRDB01000007_1_122.
- H+ + 2-Fluoro-cis,cis-muconate → 5-Fluoromuconolactone in the cytosol. 5-fluoromuconolactone lyase (decyclizing) (EC 5.5.1.7), encoded by PRDB01000007_1_120.
- H+ + 3,5-Dichloro-2-methylmuconate ⇌ 3,5-Dichloro-2-methylmuconolactone in the cytosol. chloromuconate chloromuconate (EC 5.5.1.7), encoded by PRDB01000007_1_120.
- H+ + NADH + 5-Methylmaleylacetate → NAD + 2-Methyl-3-oxoadipate in the cytosol. maleylacetate reductase (EC 1.3.1.32), encoded by PRDB01000001_1_1227 or PRDB01000001_1_718 or PRDB01000001_1_760 or PRDB01000001_1_866 or PRDB01000001_1_880 or PRDB01000002_1_49 or PRDB01000005_1_69 or PRDB01000006_1_224 or PRDB01000007_1_26 or PRDB01000007_1_68 or PRDB01000007_1_75 or PRDB01000008_1_181 or PRDB01000011_1_191.